Pyruvate metabolism in Buchnera aphidicola (Aphis glycines)
Subsystem of KBase model GCF_001280225.1, a genome-scale metabolic model of Buchnera aphidicola (Aphis glycines). It holds 3 reactions and 1 gene.
The model file names no subsystems; reactions are grouped by the subsystem or pathway that their identifiers have in BiGG, VMH, KEGG or MetaCyc, so a group may be only a fragment of its pathway.

reaction | equation | compartment | EC | gene rule | PMID
(R)-S-Lactoylglutathione hydrolase | H2O + (R)-S-Lactoylglutathione → GSH + H+ + D-Lactate | cytosol | 3.1.2.6 | IX46_RS01240 | -
phosphate:oxaloacetate carboxy-lyase (adding phosphate;phosphoenolpyruvate-forming) | H2O + CO2 + Phosphoenolpyruvate → Phosphate + Oxaloacetate + H+ | cytosol | 4.1.1.31 | - | -
Pyruvate Oxidase (2) | H2O + 1.5 O2 + Phosphate + Pyruvate + H+ → CO2 + 2 H2O2 + Acetylphosphate | cytosol | - | - | -